AGORA2 Staphylococcus aureus M0719: Propanoate metabolism
Organism: Staphylococcus aureus M0719
5 reactions and 7 genes.

1. Acetoacetyl Coenzyme A:Acetate Coa-Transferase, EC 6.2.1.16
   Acetoacetate + ATP + CoA => Acetoacetyl-CoA + AMP + Diphosphate  (cytosol)
   Genes: (U3A_RS08475 or U3A_RS08205 or U3A_RS10215) and unknown gene

2. 2-Oxobutanoate formate lyase, EC 2.3.1.54
   2-Oxobutanoate + CoA => Formate + Propanoyl-CoA  (cytosol)
   Genes: U3A_RS08435

3. Phosphate acetyltransferase, EC 2.3.1.8
   phosphate + Propanoyl-CoA => CoA + Propanoyl phosphate  (cytosol)
   Genes: U3A_RS10280

4. Propionate kinase, EC 2.7.2.1
   ADP + Propanoyl phosphate <=> ATP + Propionate  (cytosol)
   Genes: U3A_RS16200

5. Acetate Coenzyme A Ligase (ADP-Forming), EC 6.2.1.13
   ATP + CoA + Propionate => ADP + phosphate + Propanoyl-CoA  (cytosol)
   Genes: unknown gene and U3A_RS16310

Genes: U3A_RS08475, U3A_RS08205, U3A_RS10215, U3A_RS16310, U3A_RS08435, U3A_RS16200, U3A_RS10280